One subsystem of Gut microbiome atlas model msp_1102, a genome-scale metabolic model of Firmicutes bacterium CAG:552 (metagenomic species pangenome msp_1102): 5 reactions.
The model file names no subsystems; reactions are grouped by the subsystem or pathway that their identifiers have in BiGG, VMH, KEGG or MetaCyc, so a group may be only a fragment of its pathway.

- 2-Oxoglutarate + L-Phenylalanine <=> L-Glutamate + Phenylpyruvate in the cytosol. L-Phenylalanine:2-oxoglutarate aminotransferase (EC 2.6.1.1, 2.6.1.1, 2.6.1.9, 2.6.1.5, 2.6.1.57, 2.6.1.58, 2.6.1.9), no gene assigned.
- CoA + 3-Oxoadipyl-CoA => Acetyl-CoA + Succinyl-CoA in the cytosol. Succinyl-CoA:acetyl-CoA C-acyltransferase (EC 2.3.1.16, 2.3.1.174), no gene assigned.
- S-Adenosyl-L-methionine + Caffeoyl-CoA => S-Adenosyl-homocysteine + H+ + Feruloyl-CoA in the cytosol. S-Adenosyl-L-methionine:caffeoyl-CoA 3-O-methyltransferase (EC 2.1.1.104), no gene assigned.
- NADH + H+ + PACT => H2O + NAD + alpha-Tolualdehyde in the cytosol. Phenylacetaldehyde:NAD+ oxidoreductase (EC 1.2.1.39, 1.2.1.5), no gene assigned.
- H2O + 5-Carboxy-2-pentenoyl-CoA => (3S)-3-Hydroxyadipyl-CoA in the cytosol. (3S)-3-hydroxyacyl-CoA hydro-lyase (EC 4.2.1.17), no gene assigned.

Subsystem: Phenylalanine metabolism